Path2Models BMID000000142017: Cyanoamino acid metabolism
Organism: Clostridium kluyveri (strain ATCC 8527 / DSM 555 / NCIMB 10680)
5 reactions and 7 genes.
The model assigns no subsystems; reactions are grouped by the KEGG pathway of their KEGG reaction, so a group may be only a fragment of its pathway. Arrows are two-way because the pipeline did not curate directions.

- (6R)-5,10-methylenetetrahydrofolate + H2O + glycine ⇌ L-serine + (6S)-5,6,7,8-tetrahydrofolate in the intracellular. 5,10-Methylenetetrahydrofolate:glycine hydroxymethyltransferase (EC 2.1.2.1), encoded by CKL_1284 or CKL_1774 or MetaCyc_GJF1_1284_MONOMER. KEGG R00945.
- H(+) + 2 H2O + alpha-aminopropionitrile ⇌ NH4(+) + alanine in the intracellular. alpha-Aminopropiononitrile aminohydrolase (EC 3.5.5.1), encoded by CKL_2025. KEGG R03542.
- 2 H2O + gamma-Amino-gamma-cyanobutanoate ⇌ NH4(+) + glutamate(1-) in the intracellular. gamma-Amino-gamma-cyanobutanoate aminohydrolase (EC 3.5.5.1), encoded by CKL_2025. KEGG R01887.
- H(+) + diphosphate(3-) + AMP + L-asparagine zwitterion ⇌ NH4(+) + ATP + L-aspartate(1-) in the intracellular. L-aspartate:ammonia ligase (AMP-forming) (EC 6.3.1.1, 6.3.5.4), encoded by CKL_1024 or CKL_2310 or MetaCyc_GJF1_2303_MONOMER. KEGG R00483.
- NH4(+) + L-aspartate(1-) ⇌ L-asparagine zwitterion + H2O in the intracellular. L-Asparagine amidohydrolase (EC 3.5.1.1, 3.5.1.38, 3.5.5.4), encoded by CKL_1024 or CKL_2310. KEGG R00485.